Cysteine and methionine metabolism in Limosilactobacillus fermentum
Subsystem of Lactobacillus fermentum strain HFB3 (Tjmoutinho/Lactobacillus), a genome-scale metabolic model of Limosilactobacillus fermentum. It holds 15 reactions and 24 genes.
The model file names no subsystems; reactions are grouped by the subsystem or pathway that their identifiers have in BiGG, VMH, KEGG or MetaCyc, so a group may be only a fragment of its pathway.

reaction | equation | compartment | EC | gene rule | PMID
rxn01021_c: Methylthioadenosine methylthioribohydrolase | H2O + 5-Methylthioadenosine ⇌ Adenine + 5-Methylthio-D-ribose | cytosol | 3.2.2.16, 3.2.2.9 | (1613__SBML_DOTSBML_DOT__peg.1091 or 1613__SBML_DOTSBML_DOT__peg.1092) and (1613__SBML_DOTSBML_DOT__peg.1091 or 1613__SBML_DOTSBML_DOT__peg.1092) | -
rxn00143_c: S-Adenosyl-L-homocysteine homocysteinylribohydrolase | H2O + S-Adenosyl-homocysteine ⇌ Adenine + S-Ribosylhomocysteine | cytosol | 3.2.2.9 | (1613__SBML_DOTSBML_DOT__peg.1091 or 1613__SBML_DOTSBML_DOT__peg.1092) and (1613__SBML_DOTSBML_DOT__peg.1091 or 1613__SBML_DOTSBML_DOT__peg.1092) | -
rxn01303_c: Acetyl-CoA:L-homoserine O-acetyltransferase | Acetyl-CoA + L-Homoserine → CoA + O-Acetyl-L-homoserine | cytosol | 2.3.1.31 | 1613__SBML_DOTSBML_DOT__peg.955 or 1613__SBML_DOTSBML_DOT__peg.956 | -
rxn06078_c: O-acetyl-L-homoserine acetate-lyase (L-homocysteine forming) | H2S2O3 + O-Acetyl-L-homoserine + trdrd → Acetate + H+ + Sulfite + Homocysteine + trdox | cytosol | - | 1613__SBML_DOTSBML_DOT__peg.825 | -
rxn02302_c: O-Acetyl-L-homoserine succinate-lyase (adding cysteine) | L-Cysteine + O-Acetyl-L-homoserine ⇌ Acetate + H+ + Cystathionine | cytosol | 2.5.1.48 | 1613__SBML_DOTSBML_DOT__peg.825 | -
rxn00452_c: S-Adenosyl-L-methionine:L-homocysteine S-methyltransferase | S-Adenosyl-L-methionine + Homocysteine ⇌ S-Adenosyl-homocysteine + L-Methionine + H+ | cytosol | 2.1.1.10 | 1613__SBML_DOTSBML_DOT__peg.804 | -
rxn00126_c: ATP:L-methionine S-adenosyltransferase | H2O + ATP + L-Methionine → Phosphate + PPi + S-Adenosyl-L-methionine + H+ | cytosol | 2.5.1.6 | 1613__SBML_DOTSBML_DOT__peg.63 or 1613__SBML_DOTSBML_DOT__peg.64 | -
rxn05108_c: 2-keto-4-methylthiobutyrate transamination | L-Glutamate + 4-methylthio 2-oxobutyrate ⇌ 2-Oxoglutarate + L-Methionine | cytosol | 2.6.1.5, 2.6.1.57 | 1613__SBML_DOTSBML_DOT__peg.2238 | -
rxn00693_c: 5-Methyltetrahydrofolate:L-homocysteine S-methyltransferase | L-Methionine + Tetrahydrofolate → Homocysteine + 5-Methyltetrahydrofolate | cytosol | 2.1.1.13 | - | -
rxn00952_c: O-acetyl-L-homoserine:hydrogen sulfide S-(3-amino-3-carboxypropyl)transferase | H2S + O-Acetyl-L-homoserine → Acetate + Homocysteine | cytosol | 2.5.1.49, 4.2.99.10 | 1613__SBML_DOTSBML_DOT__peg.825 | -
rxn02228_c: 3-Mercaptolactate:NAD+ oxidoreductase | NAD + 3-Mercaptolactate ⇌ NADH + H+ + Mercaptopyruvate | cytosol | 1.1.1.27 | 1613__SBML_DOTSBML_DOT__peg.1011 or 1613__SBML_DOTSBML_DOT__peg.1085 or 1613__SBML_DOTSBML_DOT__peg.1086 or 1613__SBML_DOTSBML_DOT__peg.1732 or 1613__SBML_DOTSBML_DOT__peg.2247 or 1613__SBML_DOTSBML_DOT__peg.612 or 1613__SBML_DOTSBML_DOT__peg.835 | -
rxn01304_c: Succinyl-CoA:L-homoserine O-succinyltransferase | Succinyl-CoA + L-Homoserine → CoA + O-Succinyl-L-homoserine | cytosol | 2.3.1.46 | 1613__SBML_DOTSBML_DOT__peg.2242 or 1613__SBML_DOTSBML_DOT__peg.2243 or 1613__SBML_DOTSBML_DOT__peg.806 | -
rxn00740_c: O-Succinyl-L-homoserine succinate-lyase (deaminating; 2-oxobutanoate-forming) | H2O + O-Succinyl-L-homoserine → NH3 + Succinate + H+ + 2-Oxobutyrate | cytosol | 2.5.1.48, 4.3.1.- | 1613__SBML_DOTSBML_DOT__peg.825 | -
rxn00649_c: O3-acetyl-L-serine:hydrogen-sulfide 2-amino-2-carboxyethyltransferase | H2S + O-Acetyl-L-serine → Acetate + L-Cysteine | cytosol | 2.5.1.47, 2.5.1.65 | 1613__SBML_DOTSBML_DOT__peg.2244 or 1613__SBML_DOTSBML_DOT__peg.2245 | -
rxn00566_c: L-Cysteine hydrogen-sulfide-lyase (deaminating; pyruvate-forming) | H2O + L-Cysteine → NH3 + Pyruvate + H+ + H2S | cytosol | 4.1.99.1, 4.4.1.1, 4.4.1.28 | (1613__SBML_DOTSBML_DOT__peg.599 or 1613__SBML_DOTSBML_DOT__peg.600) or 1613__SBML_DOTSBML_DOT__peg.826 | -

Genes: 1613__SBML_DOTSBML_DOT__peg.1091, 1613__SBML_DOTSBML_DOT__peg.1092, 1613__SBML_DOTSBML_DOT__peg.804, 1613__SBML_DOTSBML_DOT__peg.2244, 1613__SBML_DOTSBML_DOT__peg.2245, 1613__SBML_DOTSBML_DOT__peg.825, 1613__SBML_DOTSBML_DOT__peg.599, 1613__SBML_DOTSBML_DOT__peg.600, 1613__SBML_DOTSBML_DOT__peg.826, 1613__SBML_DOTSBML_DOT__peg.63, 1613__SBML_DOTSBML_DOT__peg.64, 1613__SBML_DOTSBML_DOT__peg.955, 1613__SBML_DOTSBML_DOT__peg.956, 1613__SBML_DOTSBML_DOT__peg.1011, 1613__SBML_DOTSBML_DOT__peg.1085, 1613__SBML_DOTSBML_DOT__peg.1086, 1613__SBML_DOTSBML_DOT__peg.1732, 1613__SBML_DOTSBML_DOT__peg.2247, 1613__SBML_DOTSBML_DOT__peg.612, 1613__SBML_DOTSBML_DOT__peg.835, 1613__SBML_DOTSBML_DOT__peg.2238, 1613__SBML_DOTSBML_DOT__peg.2242, 1613__SBML_DOTSBML_DOT__peg.2243, 1613__SBML_DOTSBML_DOT__peg.806